One subsystem of KBase model GCF_000024345.1, a genome-scale metabolic model of Kribbella flavida DSM 17836: 43 reactions and 37 genes.
The model file names no subsystems; reactions are grouped by the subsystem or pathway that their identifiers have in BiGG, VMH, KEGG or MetaCyc, so a group may be only a fragment of its pathway.

1. ATP:CMP phosphotransferase, EC 2.7.4.14, 2.7.4.25
   ATP + CMP + H+ <=> ADP + CDP  (cytosol)
   Genes: KFLA_RS16030

2. 2'-Deoxycytidine diphosphate:oxidized-thioredoxin 2'-oxidoreductase, EC 1.17.4.1
   CDP + trdrd => H2O + dCDP + trdox  (cytosol)
   Genes: KFLA_RS24140 or KFLA_RS24135

3. ATP:dCDP phosphotransferase, EC 2.7.4.6
   ATP + dCDP <=> ADP + dCTP  (cytosol)
   Genes: KFLA_RS11335

4. dCTP aminohydrolase, EC 3.5.4.13
   H2O + H+ + dCTP => NH3 + dUTP  (cytosol)
   Genes: KFLA_RS33905

5. ATP:dUDP phosphotransferase, EC 2.7.4.6
   ATP + dUDP <=> ADP + dUTP  (cytosol)
   Genes: KFLA_RS11335

6. dUTP nucleotidohydrolase, EC 3.6.1.19, 3.6.1.23
   H2O + dUTP => PPi + 2 H+ + dUMP  (cytosol)
   Genes: KFLA_RS18705

7. ATP:deoxyuridine 5'-phosphotransferase, EC 2.7.1.21
   ATP + Deoxyuridine <=> ADP + H+ + dUMP  (cytosol)
   Genes: KFLA_RS17270

8. 2'-Deoxyuridine 5'-monophosphate phosphohydrolase, EC 3.1.3.5
   H2O + dUMP => Phosphate + Deoxyuridine  (cytosol)
   Genes: KFLA_RS04780 or (KFLA_RS15465 and KFLA_RS05955)

9. deoxyuridine:orthophosphate 2-deoxy-D-ribosyltransferase, EC 2.4.2.1, 2.4.2.23, 2.4.2.3
   Phosphate + Deoxyuridine <=> Uracil + deoxyribose-1-phosphate  (cytosol)
   Genes: KFLA_RS26460

10. uracil hydro-lyase (adding D-ribose 5-phosphate;pseudouridine-5'-phosphate-forming), EC 3.2.-.-, 4.2.1.70
   Uracil + ribose-5-phosphate => H2O + Pseudouridine 5'-phosphate  (cytosol)
   Genes: (KFLA_RS30265 and KFLA_RS14575) or (KFLA_RS14355 and KFLA_RS25345)

11. UMP:diphosphate phospho-alpha-D-ribosyltransferase, EC 2.4.2.9
   Uracil + PRPP => PPi + H+ + UMP  (cytosol)
   Genes: KFLA_RS01615 and KFLA_RS21570

12. Uridine 5'-monophosphate phosphohydrolase, EC 3.1.3.5
   H2O + UMP => Phosphate + Uridine  (cytosol)
   Genes: KFLA_RS04780

13. ATP:UMP phosphotransferase, EC 2.7.4.14, 2.7.4.22, 2.7.4.4
   ATP + H+ + UMP => ADP + UDP  (cytosol)

14. thymidine:phosphate deoxy-alpha-D-ribosyltransferase, EC 2.4.2.2, 2.4.2.4
   Phosphate + Thymidine <=> Thymine + deoxyribose-1-phosphate  (cytosol)
   Genes: KFLA_RS06675

15. 5,10-Methylenetetrahydrofolate:dUMP C-methyltransferase, EC 2.1.1.45
   5-10-Methylenetetrahydrofolate + dUMP => dTMP + Dihydrofolate  (cytosol)
   Genes: KFLA_RS29615

16. Thymidylate 5'-phosphohydrolase, EC 3.1.3.35, 3.1.3.5
   H2O + dTMP => Phosphate + Thymidine  (cytosol)
   Genes: KFLA_RS04780

17. ATP:thymidine 5'-phosphotransferase, EC 2.7.1.21
   ATP + Thymidine <=> ADP + H+ + dTMP  (cytosol)
   Genes: KFLA_RS17270

18. ATP:dTMP phosphotransferase, EC 2.7.4.12, 2.7.4.13, 2.7.4.9
   ATP + H+ + dTMP <=> ADP + dTDP  (cytosol)
   Genes: KFLA_RS02925

19. ATP:dTDP phosphotransferase, EC 2.7.4.6
   ATP + dTDP <=> ADP + TTP  (cytosol)
   Genes: KFLA_RS11335

20. ATP:dCMP phosphotransferase, EC 2.7.4.14, 2.7.4.25
   ATP + H+ + dCMP <=> ADP + dCDP  (cytosol)
   Genes: KFLA_RS16030

21. NADPH:oxidized-thioredoxin oxidoreductase, EC 1.6.4.5, 1.8.1.9
   NADPH + H+ + trdox <=> NADP + trdrd  (cytosol)
   Genes: KFLA_RS19250 and KFLA_RS26190 and KFLA_RS17065 and KFLA_RS23710 and KFLA_RS35095

22. 2'-Deoxyuridine 5'-diphosphate:oxidized-thioredoxin 2'-oxidoreductase, EC 1.17.4.1
   UDP + trdrd => H2O + dUDP + trdox  (cytosol)
   Genes: KFLA_RS24140 or KFLA_RS24135

23. ATP:CDP phosphotransferase, EC 2.7.4.6
   ATP + CDP <=> ADP + CTP  (cytosol)
   Genes: KFLA_RS11335

24. UTP:ammonia ligase(ADP-forming), EC 6.3.4.2
   ATP + NH3 + UTP <=> ADP + Phosphate + CTP + 2 H+  (cytosol)
   Genes: KFLA_RS26825

25. CTP aminohydrolase, EC 3.5.4.13
   H2O + CTP + H+ => NH3 + UTP  (cytosol)
   Genes: KFLA_RS33905

26. UTP:L-glutamine amido-ligase (ADP-forming), EC 6.3.4.2
   H2O + ATP + L-Glutamine + UTP => ADP + Phosphate + L-Glutamate + CTP + 2 H+  (cytosol)
   Genes: KFLA_RS26825

27. ATP:UDP phosphotransferase, EC 2.7.4.6
   ATP + UDP <=> ADP + UTP  (cytosol)
   Genes: KFLA_RS11335

28. 2'-Deoxycytidine 5'-monophosphate phosphohydrolase, EC 3.1.3.-, 3.1.3.5
   H2O + dCMP => Phosphate + Deoxycytidine  (cytosol)
   Genes: KFLA_RS04780

29. Deoxycytidine aminohydrolase, EC 3.5.4.14, 3.5.4.5
   H2O + H+ + Deoxycytidine => NH3 + Deoxyuridine  (cytosol)
   Genes: KFLA_RS06670

30. Cytosine aminohydrolase, EC 3.5.4.1
   H2O + H+ + Cytosine => NH3 + Uracil  (cytosol)
   Genes: KFLA_RS17500

31. Orotidine-5'-phosphate:diphosphate phospho-alpha-D-ribosyl-transferase, EC 2.4.2.10
   PRPP + Orotate => PPi + H+ + Orotidylic acid  (cytosol)
   Genes: KFLA_RS33450 and KFLA_RS22750

32. orotidine-5'-phosphate carboxy-lyase (UMP-forming), EC 4.1.1.23
   H+ + Orotidylic acid => CO2 + UMP  (cytosol)
   Genes: KFLA_RS21535

33. (S)-Dihydroorotate amidohydrolase, EC 3.5.2.3
   H2O + S-Dihydroorotate <=> H+ + N-Carbamoyl-L-aspartate  (cytosol)
   Genes: KFLA_RS21560

34. 2',3'-Cyclic CMP 3'-nucleotidohydrolase, EC 3.1.4.16
   H2O + 2',3'-Cyclic CMP => H+ + 3'-CMP  (cytosol)
   Genes: KFLA_RS08895

35. Cytidine-5'-monophosphate phosphohydrolase, EC 3.1.3.5, 3.1.3.91
   H2O + CMP => Phosphate + Cytidine  (cytosol)
   Genes: KFLA_RS04780

36. ITP:cytidine 5'-phosphotransferase, EC 2.7.1.48
   ITP + Cytidine <=> CMP + H+ + IDP  (cytosol)
   Genes: KFLA_RS16030

37. Cytidine aminohydrolase, EC 3.5.4.5
   H2O + H+ + Cytidine => NH3 + Uridine  (cytosol)
   Genes: KFLA_RS06670

38. 2',3'-Cyclic UMP 3'-nucleotidohydrolase, EC 3.1.4.16
   H2O + 2',3'-Cyclic UMP => H+ + 3'-UMP  (cytosol)
   Genes: KFLA_RS08895

39. 5-Methylcytosine aminohydrolase, EC 3.5.4.1
   H2O + H+ + 5-Methylcytosine => NH3 + Thymine  (cytosol)
   Genes: KFLA_RS17500

40. hydrogen-carbonate:L-glutamine amido-ligase (ADP-forming, carbamate-phosphorylating), EC 6.3.5.5
   H2O + 2 ATP + L-Glutamine + H2CO3 => 2 ADP + Phosphate + L-Glutamate + 2 H+ + Carbamoylphosphate  (cytosol)
   Genes: KFLA_RS21545 and KFLA_RS21550

41. Carbamoyl-phosphate:L-aspartate carbamoyltransferase, EC 2.1.3.2
   L-Aspartate + Carbamoylphosphate => Phosphate + H+ + N-Carbamoyl-L-aspartate  (cytosol)
   Genes: KFLA_RS21565

42. 5,6-Dihydrouracil amidohydrolase, EC 3.5.2.2
   H2O + Hydrouracil => H+ + 3-Ureidopropanoate  (cytosol)
   Genes: KFLA_RS08525

43. 5,6-Dihydrothymine amidohydrolase, EC 3.5.2.2
   H2O + Dihydrothymine => H+ + 3-Ureidoisobutyrate  (cytosol)
   Genes: KFLA_RS08525

Subsystem: Pyrimidine metabolism